Aromatic Compound degradation in an organism or community that the file does not name
Subsystem of bin.3.permissive (franciscozorrilla/metaGEM), a genome-scale metabolic model of an organism or community that the file does not name. It holds 3 reactions and 2 genes.
The model file names no subsystems; reactions are grouped by the subsystem or pathway that their identifiers have in BiGG, VMH, KEGG or MetaCyc, so a group may be only a fragment of its pathway.

- 4-Hydroxybenzoate + ATP + CoA => AMP + Diphosphate + 4 hydroxybenoyl CoA in the cytosol. 4-hydroxybenzoate--coenzyme A ligase (EC 6.2.1.27), no gene assigned.
- 6 H+ + 4 hydroxybenoyl CoA + Ferredoxin (reduced form 4:2) => H2O + Benzoyl-CoA + Ferredoxin (oxidized form 4:2) in the cytosol. 4-hydroxybenzoylCoA reducatse, encoded by NODE_154_length_3293_cov_3_134342 and NODE_361_length_1690_cov_3_727829.
- CoA + 4 H+ + O-Succinylbenzoyl-CoA <=> Succinyl-CoA + Benzoyl-CoA in the cytosol. Benzoylsuccinyl-CoA thiolase, no gene assigned.

Genes: NODE_154_length_3293_cov_3_134342, NODE_361_length_1690_cov_3_727829